AGORA2 Escherichia coli KTE183: Tetrahydrobiopterin metabolism
Organism: Escherichia coli KTE183
3 reactions and 2 genes.

1. 6, 7-Dihydropteridine Reductase, EC 1.5.1.34
   6,7-dihydrobiopterin + proton + Nicotinamide adenine dinucleotide - reduced -> Nicotinamide adenine dinucleotide + 5,6,7,8-tetrahydrobiopterin  (cytosol)
   Genes: A13C_RS02375

2. GTP Cyclohydrolase I, EC 3.5.4.16
   GTP + Water -> 7,8-dihydroneopterin 3-triphosphate(4-) + Formate + proton  (cytosol)
   Genes: 1181729.3.1265_1.peg

3. NADPH:6, 7-Dihydropteridine Oxidoreductase Ec:1.5.1.34
   6,7-dihydrobiopterin + proton + Nicotinamide adenine dinucleotide phosphate - reduced -> Nicotinamide adenine dinucleotide phosphate + 5,6,7,8-tetrahydrobiopterin  (cytosol)
   Genes: A13C_RS02375